One subsystem of Klebsiella pneumoniae MGH 78578 (ModelSEED/ProjectNotebooks), a genome-scale metabolic model of Klebsiella pneumoniae subsp. pneumoniae MGH 78578: 32 reactions and 12 genes.
The model file names no subsystems; reactions are grouped by the subsystem or pathway that their identifiers have in BiGG, VMH, KEGG or MetaCyc, so a group may be only a fragment of its pathway.

1. Palmitate:CoA ligase (AMP-forming), EC 6.2.1.3
   ATP + CoA + H+ + Palmitate -> PPi + Palmitoyl-CoA + AMP  (cytosol)
   Genes: peg_2334

2. hexadecanoyl-ACP:[acyl-carrier-protein] transferase
   hexadecanoyl-acp + CoA <-> Palmitoyl-CoA + ACP  (cytosol)
   Genes: peg_1564 or peg_1107

3. malonyl-ACP:[acyl-carrier-protein] transferase, EC 2.3.1.39, 2.3.1.85, 2.3.1.86
   Malonyl-CoA + ACP <-> CoA + Malonyl-acyl-carrierprotein-  (cytosol)
   Genes: peg_1564 or peg_1107

4. hexanoyl-[acyl-carrier protein]:malonyl-[acyl-carrier-protein], EC 2.3.1.179, 2.3.1.180, 2.3.1.41
   Malonyl-acyl-carrierprotein- + Hexanoyl-ACP + H+ -> 3-oxooctanoyl-acp + CO2 + ACP  (cytosol)
   Genes: peg_1110 or peg_2724 or peg_1106

5. (3R)-3-Hydroxyoctanoyl-[acyl-carrier-protein]:NADP+ oxidoreductase, EC 1.1.1.100, 2.3.1.85, 2.3.1.86
   NADP + (R)-3-Hydroxyoctanoyl-[acyl-carrier protein] <-> 3-oxooctanoyl-acp + H+ + NADPH  (cytosol)
   Genes: peg_1712 or peg_841 or peg_1108

6. acetyl-CoA:[acyl-carrier-protein] S-acetyltransferase, EC 2.3.1.179, 2.3.1.180, 2.3.1.38
   Acetyl-CoA + ACP <-> Acetyl-ACP + CoA  (cytosol)
   Genes: peg_1110 and peg_1106

7. Acyl-[acyl-carrier-protein]:malonyl-[acyl-carrier-protein], EC 2.3.1.179, 2.3.1.180, 2.3.1.41
   Acetyl-ACP + Malonyl-acyl-carrierprotein- + H+ -> Acetoacetyl-ACP + CO2 + ACP  (cytosol)
   Genes: peg_1110 or peg_2724 or peg_1106

8. (3R)-3-Hydroxybutanoyl-[acyl-carrier protein]:NADP+ oxidoreductase, EC 1.1.1.100, 2.3.1.85, 2.3.1.86
   NADP + (R)-3-Hydroxybutanoyl-[acyl-carrier protein] <-> Acetoacetyl-ACP + H+ + NADPH  (cytosol)
   Genes: peg_1712 or peg_841 or peg_1108

9. Octanoyl-[acyl-carrier protein]:malonyl-[acyl-carrier-protein], EC 2.3.1.179, 2.3.1.180, 2.3.1.41
   Octanoyl-ACP + Malonyl-acyl-carrierprotein- + H+ -> 3-oxodecanoyl-acp + CO2 + ACP  (cytosol)
   Genes: peg_1110 or peg_2724 or peg_1106

10. (3R)-3-Hydroxydecanoyl-[acyl-carrier-protein]:NADP+ oxidoreductase, EC 1.1.1.100, 2.3.1.85, 2.3.1.86
   NADP + (R)-3-Hydroxydecanoyl-[acyl-carrier protein] <-> 3-oxodecanoyl-acp + H+ + NADPH  (cytosol)
   Genes: peg_1712 or peg_841 or peg_1108

11. Tetradecanoyl-[acyl-carrier protein]:malonyl-[acyl-carrier-protein], EC 2.3.1.179, 2.3.1.180, 2.3.1.41
   Malonyl-acyl-carrierprotein- + Myristoyl-ACP + H+ -> 3-oxohexadecanoyl-acp + CO2 + ACP  (cytosol)
   Genes: peg_1110 or peg_2724 or peg_1106

12. (3R)-3-Hydroxypalmitoyl-[acyl-carrier-protein]:NADP+ oxidoreductase, EC 1.1.1.100, 2.3.1.85, 2.3.1.86
   NADP + R-3-hydroxypalmitoyl-acyl-carrierprotein- <-> 3-oxohexadecanoyl-acp + H+ + NADPH  (cytosol)
   Genes: peg_1712 or peg_841 or peg_1108

13. dodecanoyl-[acyl-carrier-protein]:malonyl-[acyl-carrier-protein], EC 2.3.1.179, 2.3.1.180, 2.3.1.41
   Dodecanoyl-ACP + Malonyl-acyl-carrierprotein- + H+ -> 3-oxotetradecanoyl-acp + CO2 + ACP  (cytosol)
   Genes: peg_1110 or peg_2724 or peg_1106

14. (3R)-3-Hydroxytetradecanoyl-[acyl-carrier-protein]:NADP+, EC 1.1.1.100, 2.3.1.85, 2.3.1.86
   NADP + HMA <-> 3-oxotetradecanoyl-acp + H+ + NADPH  (cytosol)
   Genes: peg_1712 or peg_841 or peg_1108

15. butyryl-[acyl-carrier protein]:malonyl-[acyl-carrier-protein], EC 2.3.1.179, 2.3.1.180, 2.3.1.41
   Malonyl-acyl-carrierprotein- + Butyryl-ACP + H+ -> 3-Oxohexanoyl-[acp] + CO2 + ACP  (cytosol)
   Genes: peg_1110 or peg_2724 or peg_1106

16. (3R)-3-Hydroxyhexanoyl-[acyl-carrier-protein]:NADP+ oxidoreductase, EC 1.1.1.100, 2.3.1.85, 2.3.1.86
   D-3-Hydroxyhexanoyl-[acp] + NADP <-> 3-Oxohexanoyl-[acp] + H+ + NADPH  (cytosol)
   Genes: peg_1712 or peg_841 or peg_1108

17. Decanoyl-[acyl-carrier protein]:malonyl-[acyl-carrier-protein], EC 2.3.1.179, 2.3.1.180, 2.3.1.41
   Malonyl-acyl-carrierprotein- + Decanoyl-ACP + H+ -> CO2 + ACP + 3-oxododecanoyl-acp  (cytosol)
   Genes: peg_1110 or peg_2724 or peg_1106

18. (3R)-3-Hydroxydodecanoyl-[acyl-carrier-protein]:NADP+ oxidoreductase, EC 1.1.1.100, 2.3.1.85, 2.3.1.86
   NADP + D-3-Hydroxydodecanoyl-[acp] <-> H+ + NADPH + 3-oxododecanoyl-acp  (cytosol)
   Genes: peg_1712 or peg_841 or peg_1108

19. (3R)-3-Hydroxybutanoyl-[acyl-carrier-protein] hydro-lyase, EC 4.2.1.58
   (R)-3-Hydroxybutanoyl-[acyl-carrier protein] <-> H2O + But-2-enoyl-[acyl-carrier protein]  (cytosol)
   Genes: peg_1001 or peg_197

20. Butyryl-[acyl-carrier protein]:malonyl-CoA, EC 1.3.1.9, 2.3.1.86
   NADH + H+ + But-2-enoyl-[acyl-carrier protein] -> NAD + Butyryl-ACP  (cytosol)
   Genes: peg_1308

21. (3R)-3-Hydroxybutanoyl-[acyl-carrier-protein] hydro-lyase, EC 2.3.1.85, 2.3.1.86, 4.2.1.58
   D-3-Hydroxydodecanoyl-[acp] <-> (2E)-Dodecenoyl-[acp] + H2O  (cytosol)
   Genes: peg_1001 or peg_197

22. Dodecanoyl-[acyl-carrier protein]:malonyl-CoA, EC 1.3.1.9, 2.3.1.86
   (2E)-Dodecenoyl-[acp] + NADH + H+ -> Dodecanoyl-ACP + NAD  (cytosol)
   Genes: peg_1308

23. (3R)-3-Hydroxypalmitoyl-[acyl-carrier-protein] hydro-lyase, EC 2.3.1.85, 2.3.1.86, 4.2.1.61
   R-3-hydroxypalmitoyl-acyl-carrierprotein- <-> (2E)-Hexadecenoyl-[acp] + H2O  (cytosol)
   Genes: peg_1001 or peg_197

24. Hexadecanoyl-[acyl-carrier protein]:malonyl-CoA, EC 1.3.1.9, 2.3.1.86
   NADH + (2E)-Hexadecenoyl-[acp] + H+ -> hexadecanoyl-acp + NAD  (cytosol)
   Genes: peg_1308

25. (3R)-3-Hydroxybutanoyl-[acyl-carrier-protein] hydro-lyase, EC 2.3.1.85, 2.3.1.86, 4.2.1.58
   (R)-3-Hydroxydecanoyl-[acyl-carrier protein] <-> (2E)-Decenoyl-[acp] + H2O  (cytosol)
   Genes: peg_1001 or peg_197

26. Decanoyl-[acyl-carrier protein]:malonyl-CoA, EC 1.3.1.9, 2.3.1.86
   (2E)-Decenoyl-[acp] + NADH + H+ -> Decanoyl-ACP + NAD  (cytosol)
   Genes: peg_1308

27. (3R)-3-Hydroxybutanoyl-[acyl-carrier-protein] hydro-lyase, EC 2.3.1.85, 2.3.1.86, 4.2.1.58
   (R)-3-Hydroxyoctanoyl-[acyl-carrier protein] <-> (2E)-Octenoyl-[acp] + H2O  (cytosol)
   Genes: peg_1001 or peg_197

28. Octanoyl-[acyl-carrier protein]:malonyl-CoA, EC 1.3.1.9, 2.3.1.86
   (2E)-Octenoyl-[acp] + NADH + H+ -> Octanoyl-ACP + NAD  (cytosol)
   Genes: peg_1308

29. (3R)-3-Hydroxybutanoyl-[acyl-carrier-protein] hydro-lyase, EC 2.3.1.85, 2.3.1.86, 4.2.1.58
   D-3-Hydroxyhexanoyl-[acp] <-> (2E)-Hexenoyl-[acp] + H2O  (cytosol)
   Genes: peg_1001 or peg_197

30. Hexanoyl-[acyl-carrier protein]:malonyl-CoA, EC 1.3.1.9, 2.3.1.86
   (2E)-Hexenoyl-[acp] + NADH + H+ -> NAD + Hexanoyl-ACP  (cytosol)
   Genes: peg_1308

31. (3R)-3-Hydroxypalmitoyl-[acyl-carrier-protein] hydro-lyase, EC 2.3.1.85, 2.3.1.86, 4.2.1.59
   HMA <-> H2O + (2E)-Tetradecenoyl-[acp]  (cytosol)
   Genes: peg_1001 or peg_197

32. Tetradecanoyl-[acyl-carrier protein]:malonyl-CoA, EC 1.3.1.9, 2.3.1.86
   NADH + H+ + (2E)-Tetradecenoyl-[acp] -> NAD + Myristoyl-ACP  (cytosol)
   Genes: peg_1308

Genes: peg_2334, peg_1110, peg_2724, peg_1106, peg_1564, peg_1107, peg_1308, peg_1001, peg_197, peg_1712, peg_841, peg_1108

Subsystem: Fatty acid biosynthesis